iOpol (iAMB-RWTH-Aachen/Opol-GSMM): Inositol phosphate metabolism
Organism: an organism or community that the file does not name
14 reactions and 7 genes.
The model file names no subsystems; reactions are grouped by the subsystem or pathway that their identifiers have in BiGG, VMH, KEGG or MetaCyc, so a group may be only a fragment of its pathway.

1. inositol-1,4,5-triphosphate 6-kinase, nucleus, EC 2.7.1.151
   ATP + 1D-myo-Inositol 1,4,5-trisphosphate → ADP + H+ + 1D-myo-Inositol 1,4,5,6-tetrakisphosphate  (nucleus)
   Genes: OGAPODRAFT_15319

2. inositol-1,4,5,6- tetrakisphosphate 3-kinase, nucleus, EC 2.7.1.151
   ATP + 1D-myo-Inositol 1,4,5,6-tetrakisphosphate → ADP + 1D-myo-Inositol 1,3,4,5,6-pentakisphosphate + H+  (nucleus)
   Genes: OGAPODRAFT_15319

3. inositol-1,4,5-trisphosphate 3-kinase, nucleus, EC 2.7.1.127
   ATP + 1D-myo-Inositol 1,4,5-trisphosphate → ADP + H+ + 1D-myo-Inositol 1,3,4,5-tetrakisphosphate  (nucleus)
   Genes: OGAPODRAFT_15319

4. inositol-1,3,4,5-triphosphate 6-kinase, nucleus
   ATP + 1D-myo-Inositol 1,3,4,5-tetrakisphosphate → ADP + 1D-myo-Inositol 1,3,4,5,6-pentakisphosphate + H+  (nucleus)
   Genes: OGAPODRAFT_15319

5. 5-diphosphoinositol-1,2,3,4,6-pentakisphosphate diphosphohydrolase, EC 3.6.1.52
   H2O + 5-Diphosphoinositol pentakisphosphate → 2 H+ + Phosphate + myo-Inositol hexakisphosphate  (cytosol)
   Genes: OGAPODRAFT_49477

6. diphosphoinositol-1,3,4,6-tetrakisphosphate diphosphohydrolase
   H2O + Diphosphoinositol tetrakisphosphate → H+ + Phosphate + 1D-myo-Inositol 1,3,4,5,6-pentakisphosphate  (cytosol)
   Genes: OGAPODRAFT_49477

7. inositol-1,3-bisphosphate 3-phosphatase, EC 3.1.3.64
   H2O + 1-Phosphatidyl-1D-myo-inositol 3-phosphate → Phosphate + phosphatidyl-1D-myo-inositol, yeast-specific  (cytosol)
   Genes: OGAPODRAFT_94126

8. phosphatidylinositol phospholipase C, EC 4.6.1.13
   H2O + phosphatidyl-1D-myo-inositol, yeast-specific → H+ + 1,2-Diacylglycerol, yeast-specific + 1D-myo-Inositol 1-phosphate  (cytosol)
   Genes: OGAPODRAFT_16536

9. inositol-1,4,5-trisphosphate 5-phosphatase, EC 3.1.3.56
   H2O + 1D-myo-Inositol 1,4,5-trisphosphate → Phosphate + 1D-myo-Inositol 1,4-bisphosphate  (cytosol)
   Genes: OGAPODRAFT_92152 or OGAPODRAFT_92152 or OGAPODRAFT_49477

10. inositol-1,4-bisphosphate 1-phosphatase, EC 3.1.3.57
   H2O + 1D-myo-Inositol 1,4-bisphosphate ⇌ Phosphate + myo-Inositol 4-phosphate  (cytosol)
   Genes: OGAPODRAFT_92152 or OGAPODRAFT_92152 or OGAPODRAFT_49477

11. myo-inositol 4-phosphatase, EC 3.1.3.25
   H2O + myo-Inositol 4-phosphate ⇌ Phosphate + myo-Inositol  (cytosol)
   Genes: OGAPODRAFT_92152 or OGAPODRAFT_92152

12. phosphatidylinositol-4-phosphate 4-phosphatase, EC 3.1.3.36
   H2O + 1-Phosphatidyl-1D-myo-inositol 4-phosphate → Phosphate + phosphatidyl-1D-myo-inositol, yeast-specific  (cytosol)
   Genes: OGAPODRAFT_82309

13. 1D-myo-inositol-3-phosphate lyase (isomerizing), EC 5.5.1.4
   alpha-D-Glucose 6-phosphate → 1D-myo-Inositol 3-phosphate  (cytosol)
   Genes: OGAPODRAFT_51202

14. myo-inositol 3-phosphatase, EC 3.1.3.25
   H2O + 1D-myo-Inositol 3-phosphate → Phosphate + myo-Inositol  (cytosol)